filtered-Reactions.tbl (DriesClose/Validation-PaRMMoSaHN): detoxification of reactive carbonyls in chloroplasts
Organism: an organism or community that the file does not name
29 reactions and 6 genes.

- NADP + Ethanol <-> H+ + NADPH + Acetaldehyde in the cytosol. Ethanol:NADP+ oxidoreductase (EC 1.1.1.2), encoded by EGBHEG_00935 or EGBHEG_03285.
- NAD + Glycerol <-> H+ + NADH + D-Glyceraldehyde in the cytosol. Glycerol:NAD+ oxidoreductase (EC 1.1.1.1), encoded by EGBHEG_13255 or EGBHEG_22150 or EGBHEG_23635.
- NADP + Glycerol <-> H+ + NADPH + D-Glyceraldehyde in the cytosol. Glycerol:NADP+ oxidoreductase (EC 1.1.1.2), encoded by EGBHEG_00935 or EGBHEG_03285 or EGBHEG_13255.
- NADP + Xylitol <-> H+ + NADPH + Xylose in the cytosol. Xylitol:NADP+ oxidoreductase (EC 1.1.1.21, 1.1.1.139), encoded by EGBHEG_13255.
- NAD + L-Lyxitol <-> H+ + NADH + L-Arabinose in the cytosol. L-Arabitol:NAD+ 1-oxidoreductase (EC 1.1.1.21, 1.1.1.139), encoded by EGBHEG_13255.
- NADP + L-Lyxitol <-> H+ + NADPH + L-Arabinose in the cytosol. L-Arabitol:NADP+ 1-oxidoreductase (EC 1.1.1.21, 1.1.1.139), encoded by EGBHEG_13255.
- NADP + Sorbitol <-> H+ + NADPH + D-Glucose in the cytosol. D-Glucitol:NADP+ 1-oxidoreductase (EC 1.1.1.21, 1.1.1.139), encoded by EGBHEG_13255.
- NADP + 1,2-Propanediol <-> H+ + NADPH + Lactaldehyde in the cytosol. Propane-1,2-diol:NAD+ 1-oxidoreductase (EC 1.1.1.21, 1.1.1.139), encoded by EGBHEG_13255.
- NAD + Lactaldehyde <-> H+ + NADH + 2-Oxopropanal in the cytosol. Lactaldehyde:NAD+ 1-oxidoreductase (EC 1.1.1.21, 1.1.1.139), encoded by EGBHEG_13255.
- NAD + D-Lactaldehyde <-> H+ + NADH + 2-Oxopropanal in the cytosol. (R)-Lactaldehyde:NAD+ oxidoreductase (EC 1.1.1.21, 1.1.1.139), encoded by EGBHEG_13255 or EGBHEG_14870.
- NAD + L-Lactaldehyde <-> H+ + NADH + 2-Oxopropanal in the cytosol. Lactaldehyde:NAD+ 1-oxidoreductase (EC 1.1.1.21, 1.1.1.139), encoded by EGBHEG_13255.
- NADP + Tryptophol <-> H+ + NADPH + Indoleacetaldehyde in the cytosol. indole-3-ethanol:NADP+ oxidoreductase (EC 1.1.1.2), encoded by EGBHEG_00935 or EGBHEG_03285.
- NADP + 6-Hydroxyhexanoate <-> H+ + NADPH + 6-Oxohexanoate in the cytosol. 6-Hydroxyhexanoate:NADP+ oxidoreductase (EC 1.1.1.2), encoded by EGBHEG_00935 or EGBHEG_03285.
- NAD + Alditol <-> H+ + NADH + Aldose in the cytosol. Alditol:NAD+ 1-oxidoreductase (EC 1.1.1.21, 1.1.1.139), encoded by EGBHEG_13255.
- NADP + Alditol <-> H+ + NADPH + Aldose in the cytosol. Alditol:NADP+ 1-oxidoreductase (EC 1.1.1.21, 1.1.1.139), encoded by EGBHEG_13255.
- H+ + NADH + Galactose <-> NAD + Dulcose in the cytosol. galactitol:NAD+ 1-oxidoreductase (EC 1.1.1.21, 1.1.1.139), encoded by EGBHEG_13255.
- H+ + NADPH + Galactose <-> NADP + Dulcose in the cytosol. galactitol:NADP+ 1-oxidoreductase (EC 1.1.1.21, 1.1.1.139), encoded by EGBHEG_13255.
- H+ + NADH + beta D-Galactose <-> NAD + Dulcose in the cytosol. galactitol:NAD+ 1-oxidoreductase (EC 1.1.1.21, 1.1.1.139), encoded by EGBHEG_13255.
- H+ + NADH + alpha-D-Galactose <-> NAD + Dulcose in the cytosol. galactitol:NAD+ 1-oxidoreductase (EC 1.1.1.21, 1.1.1.139), encoded by EGBHEG_13255.
- H+ + NADPH + beta D-Galactose <-> NADP + Dulcose in the cytosol. galactitol:NADP+ 1-oxidoreductase (EC 1.1.1.21, 1.1.1.139), encoded by EGBHEG_13255.
- H+ + NADPH + alpha-D-Galactose <-> NADP + Dulcose in the cytosol. galactitol:NADP+ 1-oxidoreductase (EC 1.1.1.21, 1.1.1.139), encoded by EGBHEG_13255.
- NADP + Xylitol <-> H+ + NADPH + alpha-D-Xylose in the cytosol. xylitol:NADP+ oxidoreductase (EC 1.1.1.21, 1.1.1.139), encoded by EGBHEG_13255.
- NADP + Xylitol <-> H+ + NADPH + beta-D-Xylose in the cytosol. xylitol:NADP+ oxidoreductase (EC 1.1.1.21, 1.1.1.139), encoded by EGBHEG_13255.
- NAD + L-Lyxitol <-> H+ + NADH + beta-L-Arabinose in the cytosol. L-Arabitol:NAD+ 1-oxidoreductase (EC 1.1.1.21, 1.1.1.139), encoded by EGBHEG_13255.
- NADP + L-Lyxitol <-> H+ + NADPH + beta-L-Arabinose in the cytosol. L-Arabitol:NADP+ 1-oxidoreductase (EC 1.1.1.21, 1.1.1.139), encoded by EGBHEG_13255.
- NAD + L-Lyxitol <-> H+ + NADH + alpha-L-Arabinose in the cytosol. L-Arabitol:NAD+ 1-oxidoreductase (EC 1.1.1.21, 1.1.1.139), encoded by EGBHEG_13255.
- NADP + L-Lyxitol <-> H+ + NADPH + alpha-L-Arabinose in the cytosol. L-Arabitol:NADP+ 1-oxidoreductase (EC 1.1.1.21, 1.1.1.139), encoded by EGBHEG_13255.
- NADP + (2S)-propane-1,2-diol <-> H+ + NADPH + L-Lactaldehyde in the cytosol. Propane-1,2-diol:NAD+ 1-oxidoreductase (EC 1.1.1.21, 1.1.1.139), encoded by EGBHEG_13255.
- NADP + (R)-1,2-Propanediol <-> H+ + NADPH + D-Lactaldehyde in the cytosol. Propane-1,2-diol:NAD+ 1-oxidoreductase (EC 1.1.1.21, 1.1.1.139), encoded by EGBHEG_13255.